Pathway: Acarbose and validamycin biosynthesis - Pseudomonas sp. Stari2
KEGG pathway psdt00525
Organism: Pseudomonas sp. Stari2 (Prokaryotes > Bacteria > other Gammaproteobacteria > Pseudomonas)
The steps and any description are KEGG's general ones. This genome's genes are matched to them by orthology.
Only part of this genome's gene assignments is listed here.
Class: Metabolism > Biosynthesis of other secondary metabolites

Reactions:
- D-Glucose 1-phosphate => dTDP-glucose. dTTP + D-Glucose 1-phosphate <=> Diphosphate + dTDP-glucose (R02328, EC 2.7.7.24). Catalysed by glucose-1-phosphate thymidylyltransferase: rfbA (NH234_04445), rfbA (NH234_21575).
- dTDP-glucose => dTDP-4-oxo-6-deoxy-D-glucose. dTDP-glucose <=> dTDP-4-oxo-6-deoxy-D-glucose + H2O (R06513, EC 4.2.1.46). Catalysed by dTDP-glucose 4,6-dehydratase: rfbB (NH234_04440), rfbB (NH234_21585).
